Fatty acid biosynthesis in Streptococcus agalactiae FSL F2 338
Subsystem of AGORA2 Streptococcus agalactiae FSL F2 338, a genome-scale metabolic model of Streptococcus agalactiae FSL F2 338, version 2.01. It holds 3 reactions and 1 gene.

reaction | equation | compartment | EC | gene rule | PMID
HOPC4OR: 3-Hydroxy-OPC4-CoA :NAD+ Oxidoreductase | 3-Hydroxy-OPC4-CoA + NAD+ <-> 3-Oxo-OPC4-CoA + H+ + NADH | cytosol | - | SAG0045_RS0100765 | -
HOPC6OR: 3-Hydroxy-OPC6-CoA:NAD+ Oxidoreductase | 3-Hydroxy-OPC6-CoA + NAD+ <-> 3-Oxo-OPC6-CoA + H+ + NADH | cytosol | - | SAG0045_RS0100765 | -
HOPC8OR: 3-Hydroxy-OPC8-CoA:NAD+ Oxidoreductase | 3-Hydroxy-OPC8-CoA + NAD+ <-> 3-Oxo-OPC8-CoA + H+ + NADH | cytosol | - | SAG0045_RS0100765 | -